One subsystem of 2775506928_genes (wtscott31/megasphaera-mjr8396c-gem), a genome-scale metabolic model of Megasphaera sp. MJR8396C: 4 reactions and 2 genes.

1. BAI3OXO-OXRED-RXN, EC 1.3.1.115
   NAD + 3-dehydrocholoyl-CoA → H+ + NADH + 3-dehydro-delta4-choloyl-CoA  (cytosol)
   Genes: 2776381430 or 2776383374

2. 3-dehydro-bile acid Δ4,6-reductase, EC 1.3.1.116
   H+ + NADH + 12alpha-Hydroxy-3-oxochola-4,6-dienoate → NAD + 12-alpha-hydroxy-3 oxochol-4-enoate  (cytosol)
   Genes: 2776381430 or 2776383374

3. 3-oxocholoyl-CoA 4-desaturase, EC 1.3.1.115
   NAD + 3-dehydrochenodeoxycholoyl-CoA ⇌ H+ + NADH + 7alpha-hydroxy-3-oxochol-4-en-24-oyl-CoA  (cytosol)
   Genes: 2776381430 or 2776383374

4. 3-dehydro-bile acid Δ4,6-reductase, EC 1.3.1.116
   H+ + NADH + 3-oxochol-4,6-dienoate-c0 → NAD + 3-oxochol-4-en-24-oate-c0  (cytosol)
   Genes: 2776381430 or 2776383374

Genes: 2776381430, 2776383374

Subsystem: BAI-PWY